Cardiolipin Biosynthesis CL(16:0/18:1(9Z)/18:1(9Z)/16:1(9Z)) (SMP0027230, PW028107)

Organism: Homo sapiens
Category: Metabolic

Reactions:
1. NADH + Dihydroxyacetone phosphate + Hydrogen Ion => NAD + Glycerol 3-phosphate; enzyme: Glycerol-3-phosphate dehydrogenase [NAD(+)], cytoplasmic (GPD1)
2. Palmityl-CoA + Glycerol 3-phosphate => Coenzyme A + LPA(16:0/0:0); enzyme: Glycerol-3-phosphate acyltransferase 1, mitochondrial (GPAM)
3. Oleoyl-CoA + LPA(16:0/0:0) => Coenzyme A + PA(16:0/18:1(9Z)); enzyme: 1-acyl-sn-glycerol-3-phosphate acyltransferase epsilon (AGPAT5)
4. PA(16:0/18:1(9Z)) + Cytidine triphosphate => CDP-DG(16:0/18:1(9Z)) + Pyrophosphate; enzyme: Phosphatidate cytidylyltransferase 2 (CDS2); EC 2.7.7.41
5. CDP-DG(16:0/18:1(9Z)) + Glycerol 3-phosphate => Cytidine monophosphate + PGP(16:0/18:1(9Z)); enzyme: CDP-diacylglycerol--glycerol-3-phosphate 3-phosphatidyltransferase, mitochondrial (PGS1); EC 2.7.8.5
6. Water + PGP(16:0/18:1(9Z)) => PG(16:0/18:1(9Z)) + Phosphate; enzyme: Phosphatidylglycerophosphatase and protein-tyrosine phosphatase 1 (PTPMT1)
7. PG(16:0/18:1(9Z)) + CDP-DG(18:1(9Z)/16:1(9Z)) => Cytidine monophosphate + CL(16:0/18:1(9Z)/18:1(9Z)/16:1(9Z)); enzyme: Cardiolipin synthase (CRLS1)

Linked pathways:
Glycolysis via Dihydroxyacetone phosphate

Proteins:
Phosphatidate cytidylyltransferase 2 (CDS2, O95674); Cardiolipin synthase (CRLS1, Q9UJA2); CDP-diacylglycerol--glycerol-3-phosphate 3-phosphatidyltransferase, mitochondrial (PGS1, Q32NB8); Glycerol-3-phosphate acyltransferase 1, mitochondrial (GPAM, Q9HCL2); Glycerol-3-phosphate dehydrogenase [NAD(+)], cytoplasmic (GPD1, P21695); Phosphatidylglycerophosphatase and protein-tyrosine phosphatase 1 (PTPMT1, Q8WUK0); 1-acyl-sn-glycerol-3-phosphate acyltransferase epsilon (AGPAT5, Q9NUQ2)

Metabolites:
CDP-DG(16:0/18:1(9Z)); CDP-DG(18:1(9Z)/16:1(9Z)); CL(16:0/18:1(9Z)/18:1(9Z)/16:1(9Z)); Coenzyme A; Cytidine monophosphate; Cytidine triphosphate; Dihydroxyacetone phosphate; Glycerol 3-phosphate; Hydrogen Ion; LPA(16:0/0:0); NAD; NADH; Oleoyl-CoA; PA(16:0/18:1(9Z)); PG(16:0/18:1(9Z)); PGP(16:0/18:1(9Z)); Palmityl-CoA; Phosphate; Pyrophosphate; Water

Description:
Cardiolipin (CL) is an important component of the inner mitochondrial membrane where it constitutes about 20% of the total lipid composition. It is essential for the optimal function of numerous enzymes that are involved in mitochondrial energy metabolism. (Wikipedia) Cardiolipin biosynthesis occurs mainly in the mitochondria, but there also exists an alternative synthesis route for CDP-diacylglycerol that takes place in the endoplasmic reticulum. This second route may supplement this pathway. All membrane-localized enzymes are coloured dark green in the image. First, dihydroxyacetone phosphate (or glycerone phosphate) from glycolysis is used by the cytosolic enzyme glycerol-3-phosphate dehydrogenase [NAD(+)] to synthesize sn-glycerol 3-phosphate. Second, the mitochondrial outer membrane enzyme glycerol-3-phosphate acyltransferase esterifies an acyl-group to the sn-1 position of sn-glycerol 3-phosphate to form 1-acyl-sn-glycerol 3-phosphate (lysophosphatidic acid or LPA). Third, the enzyme 1-acyl-sn-glycerol-3-phosphate acyltransferase converts LPA into phosphatidic acid (PA or 1,2-diacyl-sn-glycerol 3-phosphate) by esterifying an acyl-group to the sn-2 position of the glycerol backbone. PA is then transferred to the inner mitochondrial membrane to continue cardiolipin synthesis. Fourth, magnesium-dependent phosphatidate cytidylyltransferase catalyzes the conversion of PA into CDP-diacylglycerol. Fifth, CDP-diacylglycerol--glycerol-3-phosphate 3-phosphatidyltransferase synthesizes phosphatidylglycerophosphate (PGP). Sixth, phosphatidylglycerophosphatase and protein-tyrosine phosphatase dephosphorylates PGP to form phosphatidylglycerol (PG). Last, cardiolipin synthase catalyzes the synthesis of cardiolipin by transferring a phosphatidyl group from a second CDP-diacylglycerol to PG. It requires a divalent metal cation cofactor.

References:
PMID 16678169, PMID 21173190, PMID 22409430, PMID 18238778, PMID 16460752, PMID 24549054, PMID 7772607, PMID 14702039, PMID 17974005